KBase model GCF_002075285.2: Porphyrin and chlorophyll metabolism
Organism: Halomicronema hongdechloris C2206
40 reactions and 43 genes.
The model file names no subsystems; reactions are grouped by the subsystem or pathway that their identifiers have in BiGG, VMH, KEGG or MetaCyc, so a group may be only a fragment of its pathway.

reaction | equation | compartment | EC | gene rule | PMID
rxn03384_c0: Uroporphyrinogen I carboxy-lyase | 4 H+ + UroporphyrinogenI ⇌ 4 CO2 + CoproporphyrinogenI | cytosol | 4.1.1.37 | XM38_RS08935 | -
rxn04048_c0: cobalt-precorrin-4 methyltransferase | S-Adenosyl-L-methionine + Cobalt-precorrin 4 ⇌ S-Adenosyl-homocysteine + H+ + Cobalt-precorrin 5 | cytosol | 2.1.1.133 | XM38_RS21035 | -
rxn03514_c0: S-adenosyl-L-methionine:precorrin-4 C11 methyltransferase | S-Adenosyl-L-methionine + Precorrin 4 ⇌ S-Adenosyl-homocysteine + H+ + Precorrin 5 | cytosol | 2.1.1.133 | XM38_RS21035 | -
rxn02959_c0: S-adenosyl-L-methionine:magnesium-protoporphyrin-IX O-methyltransferase | S-Adenosyl-L-methionine + Mg-protoporphyrin IX ⇌ S-Adenosyl-homocysteine + Mg-Protoporphyrin IX 13-monomethyl ester | cytosol | 2.1.1.11 | XM38_RS03470 | -
rxn04152_c0: magnesium-protoporphyrin-IX 13-monomethyl ester,NADPH:oxygen oxidoreductase (hydroxylating) | NADPH + O2 + H+ + Mg-Protoporphyrin IX 13-monomethyl ester ⇌ H2O + NADP + 13(1)-Hydroxy-Mg-protoporphyrin IX 13-monomethyl ester | cytosol | 1.14.13.81 | XM38_RS10630 | -
rxn04153_c0: magnesium-protoporphyrin-IX 13-monomethyl ester,NADPH:oxygen oxidoreductase (hydroxylating) | NADPH + O2 + H+ + 13(1)-Hydroxy-Mg-protoporphyrin IX 13-monomethyl ester ⇌ 2 H2O + NADP + 13(1)-Oxo-Mg-protoporphyrin IX 13-monomethyl ester | cytosol | 1.14.13.81 | XM38_RS10630 | -
rxn04154_c0: magnesium-protoporphyrin-IX 13-monomethyl ester,NADPH:oxygen oxidoreductase (hydroxylating) | NADPH + O2 + 13(1)-Oxo-Mg-protoporphyrin IX 13-monomethyl ester ⇌ 2 H2O + NADP + Divinylprotochlorophyllide | cytosol | 1.14.13.81 | XM38_RS10630 | -
rxn04162_c0: chlorophyllide-a:NADP+ 7,8-oxidoreductase | NADP + Divinyl chlorophyllide a ⇌ NADPH + H+ + Divinylprotochlorophyllide | cytosol | 1.3.1.33 | XM38_RS00320 | -
rxn03535_c0: ATP:cob(I)yrinic acid-a,c-diamide Cobeta-adenosyltransferase | ATP + H+ + Cob(I)yrinate diamide ⇌ Triphosphate + Adenosyl cobyrinate diamide | cytosol | 2.5.1.17 | XM38_RS05765 and XM38_RS21275 and XM38_RS02605 | -
rxn05029_c0: ATP:cobinamide Cobeta-adenosyltransferase | ATP + H+ + Cobinamide ⇌ Triphosphate + Adenosyl cobinamide | cytosol | 2.5.1.17 | XM38_RS05765 and XM38_RS21275 and XM38_RS02605 | -
rxn05054_c0: adenosylcobyric acid:(R)-1-aminopropan-2-ol ligase (ADP-forming) | ATP + 1-Aminopropan-2-ol + Adenosylcobyric acid ⇌ ADP + Phosphate + H+ + Adenosyl cobinamide | cytosol | 6.3.1.10 | XM38_RS17745 | -
rxn03536_c0: Adenosyl cobinamide kinase | ATP + Adenosyl cobinamide → ADP + H+ + Adenosyl cobinamide phosphate | cytosol | 2.7.1.156 | - | -
rxn04384_c0: adenosylcobyric acid:(R)-1-aminopropan-2-yl phosphate ligase | ATP + (R)-1-Aminopropan-2-yl phosphate + Adenosylcobyric acid ⇌ ADP + Phosphate + H+ + Adenosyl cobinamide phosphate | cytosol | 6.3.1.10 | XM38_RS17745 | -
rxn03537_c0: Adenosyl cobinamide phosphate guanyltransferase | GTP + Adenosyl cobinamide phosphate → PPi + H+ + Adenosylcobinamide-GDP | cytosol | 2.7.7.62 | - | -
rxn03538_c0: Adenosylcobalamin 5'-phosphate synthase | alpha-Ribazole + Adenosylcobinamide-GDP ⇌ H+ + GMP + Calomide | cytosol | 2.7.8.26 | XM38_RS00255 | -
rxn03540_c0: adenosylcobyric acid synthase (glutamine-hydrolysing) | 4 H2O + 4 ATP + 4 L-Glutamine + Adenosyl cobyrinate diamide ⇌ 4 ADP + 4 Phosphate + 4 L-Glutamate + 4 H+ + Adenosylcobyric acid | cytosol | 6.3.5.10 | XM38_RS09650 | -
rxn06937_c0: L-Glutamate:tRNA(Glu) ligase (AMP-forming) | ATP + L-Glutamate + tRNA-Glu → PPi + AMP + H+ + L-Glutamyl-tRNA-Glu | cytosol | 6.1.1.17, 6.1.1.24 | XM38_RS11620 and XM38_RS09705 | -
rxn06591_c0: L-glutamate-semialdehyde: NADP+ oxidoreductase(L-glutamyl-tRNA(Glu)-forming) | NADPH + H+ + L-Glutamyl-tRNA-Glu ⇌ NADP + L-Glutamate1-semialdehyde + tRNA-Glu | cytosol | 1.2.1.70 | XM38_RS05450 | -
rxn01629_c0: (S)-4-Amino-5-oxopentanoate 4,5-aminomutase | 5-Aminolevulinate ⇌ L-Glutamate1-semialdehyde | cytosol | 5.4.3.8 | XM38_RS23330 and XM38_RS09450 | -
rxn00029_c0: 5-aminolevulinate hydro-lyase (adding 5-aminolevulinate and cyclizing; porphobilinogen-forming) | 2 5-Aminolevulinate → 2 H2O + H+ + Porphobilinogen | cytosol | 4.2.1.24 | XM38_RS25430 and XM38_RS22410 | -
rxn00060_c0: porphobilinogen:(4-[2-carboxyethyl]-3-[carboxymethyl]pyrrol-2-yl)methyltransferase (hydrolysing) | H2O + 4 Porphobilinogen → 4 NH3 + Hydroxymethylbilane | cytosol | 2.5.1.61, 4.3.1.8 | XM38_RS19805 | -
rxn02264_c0: Hydroxymethylbilane hydro-lyase(cyclizing) | Hydroxymethylbilane ⇌ H2O + UroporphyrinogenIII | cytosol | 4.2.1.75 | XM38_RS17285 | -
rxn02288_c0: Uroporphyrinogen-III carboxy-lyase | 4 H+ + UroporphyrinogenIII ⇌ 4 CO2 + CoproporphyrinogenIII | cytosol | 4.1.1.37 | XM38_RS08935 | -
rxn02303_c0: Coproporphyrinogen:oxygen oxidoreductase(decarboxylating) | O2 + 2 H+ + CoproporphyrinogenIII ⇌ 2 H2O + 2 CO2 + ProtoporphyrinogenIX | cytosol | 1.3.3.3 | XM38_RS20570 or XM38_RS07810 | -
rxn02304_c0: Protoporphyrinogen-IX:oxygen oxidoreductase | 3 O2 + 2 ProtoporphyrinogenIX → 6 H2O + 2 Protoporphyrin | cytosol | 1.3.3.4 | - | -
rxn02733_c0: Magnesium-protoporphyrin IX chelatase | H2O + ATP + Mg + Protoporphyrin ⇌ ADP + Phosphate + 3 H+ + Mg-protoporphyrin IX | cytosol | 6.6.1.1 | XM38_RS01265 or (XM38_RS10715 and XM38_RS00930) or XM38_RS04750 | -
rxn00224_c0: protoheme ferro-lyase (protoporphyrin-forming) | Protoporphyrin + Fe2+ ⇌ Heme + 2 H+ | cytosol | 4.99.1.1 | XM38_RS09260 and XM38_RS13950 | -
rxn08707_c0: protoheme IX farnesyltransferase | H2O + Heme + Farnesyldiphosphate ⇌ PPi + H+ + hemeO | cytosol | 2.5.1.- | XM38_RS07735 | -
rxn04385_c0: L-threonine-O-3-phosphate carboxy-lyase | H+ + L-Threonine phosphate → CO2 + (R)-1-Aminopropan-2-yl phosphate | cytosol | 4.1.1.81 | XM38_RS16790 | -
rxn04052_c0: precorrin-8X methylmutase | 2 H+ + Cobalt-precorrin 8 ⇌ Cobyrinate | cytosol | 5.4.1.2, 5.4.99.60 | XM38_RS11965 | -
rxn00056_c0: Fe(II):oxygen oxidoreductase | O2 + 4 H+ + 4 Fe2+ ⇌ 2 H2O + 4 fe3 | cytosol | 1.16.3.1 | XM38_RS04625 and XM38_RS10710 and XM38_RS05060 | -
rxn02897_c0: Nicotinate-nucleotide:dimethylbenzimidazole phospho-D-ribosyltransferase | Nicotinate ribonucleotide + Dimethylbenzimidazole ⇌ H+ + Niacin + alpha-Ribazole 5'-phosphate | cytosol | 2.4.2.21 | XM38_RS01460 | -
rxn03150_c0: alpha-ribazole 5-phosphate phosphatase | H2O + alpha-Ribazole 5'-phosphate → Phosphate + alpha-Ribazole | cytosol | 3.1.3.73 | XM38_RS23270 and XM38_RS23265 | -
rxn03512_c0: Precorrin 8X 11,12-methylmutase | 3 H+ + Precorrin 8 ⇌ Hydrogenobyrinate | cytosol | 5.4.1.2, 5.4.99.61 | XM38_RS11965 | -
rxn02774_c0: S-Adenosyl-L-methionine:uroporphyrin-III C-methyltransferase | NAD + Precorrin 2 → NADH + 2 H+ + Sirohydrochlorin | cytosol | 1.3.1.76 | - | -
rxn04045_c0: sirohydrochlorin cobalt-lyase | Co2+ + Sirohydrochlorin ⇌ 2 H+ + Cobalt-precorrin 2 | cytosol | 4.99.1.3 | XM38_RS18085 and XM38_RS03175 | -
rxn02056_c0: S-Adenosyl-L-methionine:uroporphyrin-III C-methyltransferase | Sirohydrochlorin + Fe2+ → 2 H+ + Siroheme | cytosol | 4.99.1.4 | - | -
rxn04160_c0: ATP-dependent ferredoxin:protochlorophyllide-a 7,8-oxidoreductase | H2O + ATP + H+ + Protochlorophyllide ⇌ ADP + Phosphate + Chlorophyllide | cytosol | 1.18.-.-, 1.3.7.7 | XM38_RS02520 or XM38_RS02615 or XM38_RS02530 | -
rxn04161_c0: chlorophyllide-a:phytyl-diphosphate phytyltransferase | H+ + Chlorophyllide + Phytyl diphosphate ⇌ PPi + Chlorophyll a | cytosol | 2.5.1.62 | XM38_RS01590 | -
rxn02716_c0: Chlorophyllide-a:NADP+ 7,8-oxidoreductase | NADP + Chlorophyllide ⇌ NADPH + H+ + Protochlorophyllide | cytosol | 1.3.1.33 | XM38_RS00320 | -